A KEGG organism pathway
Organism: Corynebacterium sp. ATCC 6931 (Prokaryotes > Bacteria > Actinomycetota > Corynebacterium)
The steps and any description are KEGG's general ones. This genome's genes are matched to them by orthology.

[Reactions]
* D-Glucose 1-phosphate => dTDP-glucose. dTTP + D-Glucose 1-phosphate <=> Diphosphate + dTDP-glucose (R02328, EC 2.7.7.24). Catalysed by glucose-1-phosphate thymidylyltransferase: rfbA (DR71_1379).
* dTDP-glucose => dTDP-4-oxo-6-deoxy-D-glucose. dTDP-glucose <=> dTDP-4-oxo-6-deoxy-D-glucose + H2O (R06513, EC 4.2.1.46). Catalysed by dTDP-glucose 4,6-dehydratase: rfbB (DR71_1376).

The pathway described above: Acarbose and validamycin biosynthesis - Corynebacterium sp. ATCC 6931
KEGG pathway coa00525
Class: Metabolism > Biosynthesis of other secondary metabolites
